De Novo Triacylglycerol Biosynthesis TG(18:1(11Z)/15:0/22:2(13Z,16Z)) (SMP0154721)

Organism: Bos taurus
Category: Metabolite Pathway / Metabolic
Propagated by homology from SMP0021689

Summary
A triglyceride (TG, triacylglycerol, TAG, or triacylglyceride) is an ester derived from glycerol and three fatty acids. Triglycerides are the main constituents of body fat in humans and other animals, as well as vegetable fat. They are also present in the blood to enable the bidirectional transference of adipose fat and blood glucose from the liver, and are a major component of human skin oils. (Wikipedia) De novo biosynthesis of triglycerides is also known as the phosphatidic acid pathway, and it is mainly associated with the liver and adipose tissue. All membrane-localized enzymes are coloured dark green in the image. First, dihydroxyacetone phosphate (or glycerone phosphate) from glycolysis is used by the cytosolic enzyme glycerol-3-phosphate dehydrogenase [NAD(+)] to synthesize sn-glycerol 3-phosphate. Second, the mitochondrial outer membrane enzyme glycerol-3-phosphate acyltransferase esterifies an acyl-group to the sn-1 position of sn-glycerol 3-phosphate to form 1-acyl-sn-glycerol 3-phosphate (lysophosphatidic acid or LPA). The next three steps are localized to the endoplasmic reticulum membrane. The enzyme 1-acyl-sn-glycerol-3-phosphate acyltransferase converts LPA into phosphatidic acid (1,2-diacyl-sn-glycerol 3-phosphate) by esterifying an acyl-group to the sn-2 position of the glycerol backbone. Next, magnesium-dependent phosphatidate phosphatase catalyzes the conversion of phosphatidic acid into diacylglycerol. Last, the enzyme diacylglycerol O-acyltransferase synthesizes triacylglycerol from diacylglycerol and a fatty acyl-CoA.

Proteins
Glycerol-3-phosphate dehydrogenase [NAD(+)], cytoplasmic (GPD1, Q5EA88)

Metabolites
cis-Vaccenoyl-CoA; Coenzyme A; DG(18:1(11Z)/15:0/0:0); Dihydroxyacetone phosphate; Docosadienoyl-CoA; Glycerol 3-phosphate; Hydrogen Ion; LysoPA(18:1(11Z)/0:0); NAD; NADH; PA(18:1(11Z)/15:0); Pentadecanoyl-CoA; Phosphate; TG(18:1(11Z)/15:0/22:2(13Z,16Z)); Water

Reactions among these elements
1. Dihydroxyacetone phosphate + NADH => Glycerol 3-phosphate + NAD; catalysed by Glycerol-3-phosphate dehydrogenase [NAD(+)], cytoplasmic (GPD1)
2. cis-Vaccenoyl-CoA + Glycerol 3-phosphate => Coenzyme A + LysoPA(18:1(11Z)/0:0); catalysed by Glycerol-3-phosphate acyltransferase (GNPAT), glycerol-3-phosphate acyltransferase
3. LysoPA(18:1(11Z)/0:0) + Pentadecanoyl-CoA => Coenzyme A + PA(18:1(11Z)/15:0); catalysed by 1-Acyl-sn-glycerol-3-phosphate acyltransferase
4. PA(18:1(11Z)/15:0) + Water => DG(18:1(11Z)/15:0/0:0) + Phosphate; catalysed by Phosphatidate phosphatase
5. DG(18:1(11Z)/15:0/0:0) + Docosadienoyl-CoA => TG(18:1(11Z)/15:0/22:2(13Z,16Z)) + Coenzyme A; catalysed by Diacylglycerol O-acyltransferase

References
PMID 16305752, PMID 16276094, PMID 11860120, PMID 19393038, PMID 11827942, PMID 12077321